TBepi3256Balanced (celawson87/reverseEcology): Peptidoglycan Biosynthesis|Photorespiration (oxidative C2 cycle)|Glutamine synthetases|Peptidoglycan Biosynthesis 2|Glutamine, Glutamate, Aspartate and Asparagine Biosynthesis|Ammonia assimilation
Organism: an organism or community that the file does not name
3 reactions and 1 gene.

- ATP + NH3 + Undecaprenyl-diphospho-N-acetylmuramoyl--N-acetylglucosamine-L-ala-D-glu-meso-2-6-diaminopimeloyl-D-ala-D-ala => ADP + H+ + Phosphate + Undecaprenyl-diphospho-N-acetylmuramoyl-(N-acetylglucosamine)-L-alanyl-D-glutaminyl-meso-2,6-diaminopimeloyl-D-alanyl-D-alanine in the cytoplasm. Undecaprenyl-diphospho-N-acetylmuramoyl-(N-acetylglucosamine)- (EC 6.3.1.2), encoded by kb|g.236059.CDS.879.
- ATP + NH3 + Undecaprenyl-diphospho-N-acetylmuramoyl-(N-acetylglucosamine)-L-alanyl-gamma-D-glutamyl-L-lysyl-D-alanyl-D-alanine => ADP + H+ + Phosphate + Undecaprenyl-diphospho-N-acetylmuramoyl-(N-acetylglucosamine)-L-alanyl-D-isoglutaminyl-L-lysyl-D-alanyl-D-alanine in the cytoplasm. Undecaprenyl-diphospho-N-acetylmuramoyl-(N-acetylglucosamine)- (EC 6.3.1.2), encoded by kb|g.236059.CDS.879.
- ATP + NH3 + Undecaprenyl-diphospho-N-acetylmuramoyl-(N-acetylglucosamine)-L-alanyl-D-glutamyl-L-lysyl-D-alanyl-D-alanine => ADP + H+ + Phosphate + Undecaprenyl-diphospho-N-acetylmuramoyl-(N-acetylglucosamine)-L-alanyl-D-glutaminyl-L-lysyl-D-alanyl-D-alanine in the cytoplasm. Undecaprenyl-diphospho-N-acetylmuramoyl-(N-acetylglucosamine)- (EC 6.3.1.2), encoded by kb|g.236059.CDS.879.